RBA model of TFA model of The Consensus Genome-Scale Metabolic Model of Yeast (SchubertP/DeleteriousGenes): Reactions with no subsystem (part 100 of 103)
Organism: Saccharomyces cerevisiae S288C
8844 reactions and 1384 genes.

- 0.0309639 Ala-tRNA(Ala) [cytoplasm] + 0.937406 GTP [cytoplasm] + 1.40611 H2O [cytoplasm] + 0.00629046 Cys-tRNA(Cys) [cytoplasm] + 0.0255361 Asp-tRNA(Asp) [cytoplasm] + 0.0279711 Glu-tRNA(Glu) [cytoplasm] + 0.0228584 Phe-tRNA(Phe) [cytoplasm] + 0.029685 Gly-tRNA(Gly) [cytoplasm] + 0.0102124 His-tRNA(His) [cytoplasm] + 0.0318837 Ile-tRNA(Ile) [cytoplasm] + 0.0321185 Lys-tRNA(Lys) [cytoplasm] + 0.0446055 Leu-tRNA(Leu) [cytoplasm] + 0.0103251 Met-tRNA(Met) [cytoplasm] + 0.023703 Asn-tRNA(Asn) [cytoplasm] + 0.020591 Pro-tRNA(Pro) [cytoplasm] + 0.0156105 Gln-tRNA(Gln) [cytoplasm] + 0.0201402 Arg-tRNA(Arg) [cytoplasm] + 0.0358201 Ser-tRNA(Ser) [cytoplasm] + 0.0266647 Thr-tRNA(Thr) [cytoplasm] + 0.0305079 Val-tRNA(Val) [cytoplasm] + 0.00614884 Trp-tRNA(Trp) [cytoplasm] + 0.0170665 Tyr-tRNA(Tyr) [cytoplasm] + 0.468703 ATP [cytoplasm] → 0.0309639 tRNA(Ala) [cytoplasm] + 0.937406 GDP [cytoplasm] + 1.40611 phosphate [cytoplasm] + 1.87481 H+ [cytoplasm] + 0.00629046 tRNA(Cys) [cytoplasm] + 0.0255361 tRNA(Asp) [cytoplasm] + 0.0279711 tRNA(Glu) [cytoplasm] + 0.0228584 tRNA(Phe) [cytoplasm] + 0.029685 tRNA(Gly) [cytoplasm] + 0.0102124 tRNA(His) [cytoplasm] + 0.0318837 tRNA(Ile) [cytoplasm] + 0.0321185 tRNA(Lys) [cytoplasm] + 0.0446055 tRNA(Leu) [cytoplasm] + 0.0103251 tRNA(Met) [cytoplasm] + 0.023703 tRNA(Asn) [cytoplasm] + 0.020591 tRNA(Pro) [cytoplasm] + 0.0156105 tRNA(Gln) [cytoplasm] + 0.0201402 tRNA(Arg) [cytoplasm] + 0.0358201 tRNA(Ser) [cytoplasm] + 0.0266647 tRNA(Thr) [cytoplasm] + 0.0305079 tRNA(Val) [cytoplasm] + 0.00614884 tRNA(Trp) [cytoplasm] + 0.0170665 tRNA(Tyr) [cytoplasm] + 0.468703 capacity pm_translation [cytoplasm] + 0.468703 ADP [cytoplasm] + 0.0234351 capacity pm_folding [cytoplasm] + macromolecule dummy_protein_er [endoplasmic reticulum]. production reaction for dummy_protein_er (µmol), no gene assigned.
- macromolecule dummy_protein_er [endoplasmic reticulum] → 0.468703 compartment density for er [endoplasmic reticulum] + 0.468703 compartment density for cell [cell]. dummy_protein_er concentration target, no gene assigned.
- 0.0309639 Ala-tRNA(Ala) [cytoplasm] + 0.937406 GTP [cytoplasm] + 1.40611 H2O [cytoplasm] + 0.00629046 Cys-tRNA(Cys) [cytoplasm] + 0.0255361 Asp-tRNA(Asp) [cytoplasm] + 0.0279711 Glu-tRNA(Glu) [cytoplasm] + 0.0228584 Phe-tRNA(Phe) [cytoplasm] + 0.029685 Gly-tRNA(Gly) [cytoplasm] + 0.0102124 His-tRNA(His) [cytoplasm] + 0.0318837 Ile-tRNA(Ile) [cytoplasm] + 0.0321185 Lys-tRNA(Lys) [cytoplasm] + 0.0446055 Leu-tRNA(Leu) [cytoplasm] + 0.0103251 Met-tRNA(Met) [cytoplasm] + 0.023703 Asn-tRNA(Asn) [cytoplasm] + 0.020591 Pro-tRNA(Pro) [cytoplasm] + 0.0156105 Gln-tRNA(Gln) [cytoplasm] + 0.0201402 Arg-tRNA(Arg) [cytoplasm] + 0.0358201 Ser-tRNA(Ser) [cytoplasm] + 0.0266647 Thr-tRNA(Thr) [cytoplasm] + 0.0305079 Val-tRNA(Val) [cytoplasm] + 0.00614884 Trp-tRNA(Trp) [cytoplasm] + 0.0170665 Tyr-tRNA(Tyr) [cytoplasm] + 0.468703 ATP [cytoplasm] → 0.0309639 tRNA(Ala) [cytoplasm] + 0.937406 GDP [cytoplasm] + 1.40611 phosphate [cytoplasm] + 1.87481 H+ [cytoplasm] + 0.00629046 tRNA(Cys) [cytoplasm] + 0.0255361 tRNA(Asp) [cytoplasm] + 0.0279711 tRNA(Glu) [cytoplasm] + 0.0228584 tRNA(Phe) [cytoplasm] + 0.029685 tRNA(Gly) [cytoplasm] + 0.0102124 tRNA(His) [cytoplasm] + 0.0318837 tRNA(Ile) [cytoplasm] + 0.0321185 tRNA(Lys) [cytoplasm] + 0.0446055 tRNA(Leu) [cytoplasm] + 0.0103251 tRNA(Met) [cytoplasm] + 0.023703 tRNA(Asn) [cytoplasm] + 0.020591 tRNA(Pro) [cytoplasm] + 0.0156105 tRNA(Gln) [cytoplasm] + 0.0201402 tRNA(Arg) [cytoplasm] + 0.0358201 tRNA(Ser) [cytoplasm] + 0.0266647 tRNA(Thr) [cytoplasm] + 0.0305079 tRNA(Val) [cytoplasm] + 0.00614884 tRNA(Trp) [cytoplasm] + 0.0170665 tRNA(Tyr) [cytoplasm] + 0.468703 capacity pm_translation [cytoplasm] + 0.468703 ADP [cytoplasm] + 0.0234351 capacity pm_folding [cytoplasm] + macromolecule dummy_protein_g [Golgi]. production reaction for dummy_protein_g (µmol), no gene assigned.
- macromolecule dummy_protein_g [Golgi] → 0.468703 compartment density for g [Golgi] + 0.468703 compartment density for cell [cell]. dummy_protein_g concentration target, no gene assigned.
- 0.0309639 Ala-tRNA(Ala) [cytoplasm] + 0.937406 GTP [cytoplasm] + 1.40611 H2O [cytoplasm] + 0.00629046 Cys-tRNA(Cys) [cytoplasm] + 0.0255361 Asp-tRNA(Asp) [cytoplasm] + 0.0279711 Glu-tRNA(Glu) [cytoplasm] + 0.0228584 Phe-tRNA(Phe) [cytoplasm] + 0.029685 Gly-tRNA(Gly) [cytoplasm] + 0.0102124 His-tRNA(His) [cytoplasm] + 0.0318837 Ile-tRNA(Ile) [cytoplasm] + 0.0321185 Lys-tRNA(Lys) [cytoplasm] + 0.0446055 Leu-tRNA(Leu) [cytoplasm] + 0.0103251 Met-tRNA(Met) [cytoplasm] + 0.023703 Asn-tRNA(Asn) [cytoplasm] + 0.020591 Pro-tRNA(Pro) [cytoplasm] + 0.0156105 Gln-tRNA(Gln) [cytoplasm] + 0.0201402 Arg-tRNA(Arg) [cytoplasm] + 0.0358201 Ser-tRNA(Ser) [cytoplasm] + 0.0266647 Thr-tRNA(Thr) [cytoplasm] + 0.0305079 Val-tRNA(Val) [cytoplasm] + 0.00614884 Trp-tRNA(Trp) [cytoplasm] + 0.0170665 Tyr-tRNA(Tyr) [cytoplasm] + 0.468703 ATP [cytoplasm] → 0.0309639 tRNA(Ala) [cytoplasm] + 0.937406 GDP [cytoplasm] + 1.40611 phosphate [cytoplasm] + 1.87481 H+ [cytoplasm] + 0.00629046 tRNA(Cys) [cytoplasm] + 0.0255361 tRNA(Asp) [cytoplasm] + 0.0279711 tRNA(Glu) [cytoplasm] + 0.0228584 tRNA(Phe) [cytoplasm] + 0.029685 tRNA(Gly) [cytoplasm] + 0.0102124 tRNA(His) [cytoplasm] + 0.0318837 tRNA(Ile) [cytoplasm] + 0.0321185 tRNA(Lys) [cytoplasm] + 0.0446055 tRNA(Leu) [cytoplasm] + 0.0103251 tRNA(Met) [cytoplasm] + 0.023703 tRNA(Asn) [cytoplasm] + 0.020591 tRNA(Pro) [cytoplasm] + 0.0156105 tRNA(Gln) [cytoplasm] + 0.0201402 tRNA(Arg) [cytoplasm] + 0.0358201 tRNA(Ser) [cytoplasm] + 0.0266647 tRNA(Thr) [cytoplasm] + 0.0305079 tRNA(Val) [cytoplasm] + 0.00614884 tRNA(Trp) [cytoplasm] + 0.0170665 tRNA(Tyr) [cytoplasm] + 0.468703 capacity pm_translation [cytoplasm] + 0.468703 ADP [cytoplasm] + 0.0234351 capacity pm_folding [cytoplasm] + macromolecule dummy_protein_lp [lipid particle]. production reaction for dummy_protein_lp (µmol), no gene assigned.
- macromolecule dummy_protein_lp [lipid particle] → 0.468703 compartment density for lp [lipid particle] + 0.468703 compartment density for cell [cell]. dummy_protein_lp concentration target, no gene assigned.
- 0.0309639 Ala-tRNA(Ala) [cytoplasm] + 0.937406 GTP [cytoplasm] + 1.87481 H2O [cytoplasm] + 0.00629046 Cys-tRNA(Cys) [cytoplasm] + 0.0255361 Asp-tRNA(Asp) [cytoplasm] + 0.0279711 Glu-tRNA(Glu) [cytoplasm] + 0.0228584 Phe-tRNA(Phe) [cytoplasm] + 0.029685 Gly-tRNA(Gly) [cytoplasm] + 0.0102124 His-tRNA(His) [cytoplasm] + 0.0318837 Ile-tRNA(Ile) [cytoplasm] + 0.0321185 Lys-tRNA(Lys) [cytoplasm] + 0.0446055 Leu-tRNA(Leu) [cytoplasm] + 0.0103251 Met-tRNA(Met) [cytoplasm] + 0.023703 Asn-tRNA(Asn) [cytoplasm] + 0.020591 Pro-tRNA(Pro) [cytoplasm] + 0.0156105 Gln-tRNA(Gln) [cytoplasm] + 0.0201402 Arg-tRNA(Arg) [cytoplasm] + 0.0358201 Ser-tRNA(Ser) [cytoplasm] + 0.0266647 Thr-tRNA(Thr) [cytoplasm] + 0.0305079 Val-tRNA(Val) [cytoplasm] + 0.00614884 Trp-tRNA(Trp) [cytoplasm] + 0.0170665 Tyr-tRNA(Tyr) [cytoplasm] + 0.937406 ATP [cytoplasm] + 0.468703 ATP [mitochondrion] + 0.468703 H2O [mitochondrion] → 0.0309639 tRNA(Ala) [cytoplasm] + 0.937406 GDP [cytoplasm] + 1.87481 phosphate [cytoplasm] + 2.34352 H+ [cytoplasm] + 0.00629046 tRNA(Cys) [cytoplasm] + 0.0255361 tRNA(Asp) [cytoplasm] + 0.0279711 tRNA(Glu) [cytoplasm] + 0.0228584 tRNA(Phe) [cytoplasm] + 0.029685 tRNA(Gly) [cytoplasm] + 0.0102124 tRNA(His) [cytoplasm] + 0.0318837 tRNA(Ile) [cytoplasm] + 0.0321185 tRNA(Lys) [cytoplasm] + 0.0446055 tRNA(Leu) [cytoplasm] + 0.0103251 tRNA(Met) [cytoplasm] + 0.023703 tRNA(Asn) [cytoplasm] + 0.020591 tRNA(Pro) [cytoplasm] + 0.0156105 tRNA(Gln) [cytoplasm] + 0.0201402 tRNA(Arg) [cytoplasm] + 0.0358201 tRNA(Ser) [cytoplasm] + 0.0266647 tRNA(Thr) [cytoplasm] + 0.0305079 tRNA(Val) [cytoplasm] + 0.00614884 tRNA(Trp) [cytoplasm] + 0.0170665 tRNA(Tyr) [cytoplasm] + 0.468703 capacity pm_translation [cytoplasm] + 0.937406 ADP [cytoplasm] + 0.0234351 capacity pm_folding [cytoplasm] + 0.0234351 capacity pm_tom_translocation [cytoplasm] + 0.468703 ADP [mitochondrion] + 0.468703 phosphate [mitochondrion] + 0.468703 H+ [mitochondrion] + 0.0234351 capacity pm_tim23_translocation [cytoplasm] + macromolecule dummy_protein_m [mitochondrion]. production reaction for dummy_protein_m (µmol), no gene assigned.
- macromolecule dummy_protein_m [mitochondrion] → 0.468703 compartment density for m [mitochondrion] + 0.468703 compartment density for cell [cell]. dummy_protein_m concentration target, no gene assigned.
- 0.0309639 Ala-tRNA(Ala) [cytoplasm] + 0.937406 GTP [cytoplasm] + 1.87481 H2O [cytoplasm] + 0.00629046 Cys-tRNA(Cys) [cytoplasm] + 0.0255361 Asp-tRNA(Asp) [cytoplasm] + 0.0279711 Glu-tRNA(Glu) [cytoplasm] + 0.0228584 Phe-tRNA(Phe) [cytoplasm] + 0.029685 Gly-tRNA(Gly) [cytoplasm] + 0.0102124 His-tRNA(His) [cytoplasm] + 0.0318837 Ile-tRNA(Ile) [cytoplasm] + 0.0321185 Lys-tRNA(Lys) [cytoplasm] + 0.0446055 Leu-tRNA(Leu) [cytoplasm] + 0.0103251 Met-tRNA(Met) [cytoplasm] + 0.023703 Asn-tRNA(Asn) [cytoplasm] + 0.020591 Pro-tRNA(Pro) [cytoplasm] + 0.0156105 Gln-tRNA(Gln) [cytoplasm] + 0.0201402 Arg-tRNA(Arg) [cytoplasm] + 0.0358201 Ser-tRNA(Ser) [cytoplasm] + 0.0266647 Thr-tRNA(Thr) [cytoplasm] + 0.0305079 Val-tRNA(Val) [cytoplasm] + 0.00614884 Trp-tRNA(Trp) [cytoplasm] + 0.0170665 Tyr-tRNA(Tyr) [cytoplasm] + 0.937406 ATP [cytoplasm] + 0.468703 ATP [mitochondrion] + 0.468703 H2O [mitochondrion] → 0.0309639 tRNA(Ala) [cytoplasm] + 0.937406 GDP [cytoplasm] + 1.87481 phosphate [cytoplasm] + 2.34352 H+ [cytoplasm] + 0.00629046 tRNA(Cys) [cytoplasm] + 0.0255361 tRNA(Asp) [cytoplasm] + 0.0279711 tRNA(Glu) [cytoplasm] + 0.0228584 tRNA(Phe) [cytoplasm] + 0.029685 tRNA(Gly) [cytoplasm] + 0.0102124 tRNA(His) [cytoplasm] + 0.0318837 tRNA(Ile) [cytoplasm] + 0.0321185 tRNA(Lys) [cytoplasm] + 0.0446055 tRNA(Leu) [cytoplasm] + 0.0103251 tRNA(Met) [cytoplasm] + 0.023703 tRNA(Asn) [cytoplasm] + 0.020591 tRNA(Pro) [cytoplasm] + 0.0156105 tRNA(Gln) [cytoplasm] + 0.0201402 tRNA(Arg) [cytoplasm] + 0.0358201 tRNA(Ser) [cytoplasm] + 0.0266647 tRNA(Thr) [cytoplasm] + 0.0305079 tRNA(Val) [cytoplasm] + 0.00614884 tRNA(Trp) [cytoplasm] + 0.0170665 tRNA(Tyr) [cytoplasm] + 0.468703 capacity pm_translation [cytoplasm] + 0.937406 ADP [cytoplasm] + 0.0234351 capacity pm_folding [cytoplasm] + 0.0234351 capacity pm_tom_translocation [cytoplasm] + 0.468703 ADP [mitochondrion] + 0.468703 phosphate [mitochondrion] + 0.468703 H+ [mitochondrion] + 0.0234351 capacity pm_tim22_translocation [cytoplasm] + macromolecule dummy_protein_mm [mitochondrial membrane]. production reaction for dummy_protein_mm (µmol), no gene assigned.
- macromolecule dummy_protein_mm [mitochondrial membrane] → 0.468703 compartment density for mm [mitochondrial membrane] + 0.468703 compartment density for cell [cell]. dummy_protein_mm concentration target, no gene assigned.
- 0.0309639 Ala-tRNA(Ala) [cytoplasm] + 0.937406 GTP [cytoplasm] + 1.40611 H2O [cytoplasm] + 0.00629046 Cys-tRNA(Cys) [cytoplasm] + 0.0255361 Asp-tRNA(Asp) [cytoplasm] + 0.0279711 Glu-tRNA(Glu) [cytoplasm] + 0.0228584 Phe-tRNA(Phe) [cytoplasm] + 0.029685 Gly-tRNA(Gly) [cytoplasm] + 0.0102124 His-tRNA(His) [cytoplasm] + 0.0318837 Ile-tRNA(Ile) [cytoplasm] + 0.0321185 Lys-tRNA(Lys) [cytoplasm] + 0.0446055 Leu-tRNA(Leu) [cytoplasm] + 0.0103251 Met-tRNA(Met) [cytoplasm] + 0.023703 Asn-tRNA(Asn) [cytoplasm] + 0.020591 Pro-tRNA(Pro) [cytoplasm] + 0.0156105 Gln-tRNA(Gln) [cytoplasm] + 0.0201402 Arg-tRNA(Arg) [cytoplasm] + 0.0358201 Ser-tRNA(Ser) [cytoplasm] + 0.0266647 Thr-tRNA(Thr) [cytoplasm] + 0.0305079 Val-tRNA(Val) [cytoplasm] + 0.00614884 Trp-tRNA(Trp) [cytoplasm] + 0.0170665 Tyr-tRNA(Tyr) [cytoplasm] + 0.468703 ATP [cytoplasm] → 0.0309639 tRNA(Ala) [cytoplasm] + 0.937406 GDP [cytoplasm] + 1.40611 phosphate [cytoplasm] + 1.87481 H+ [cytoplasm] + 0.00629046 tRNA(Cys) [cytoplasm] + 0.0255361 tRNA(Asp) [cytoplasm] + 0.0279711 tRNA(Glu) [cytoplasm] + 0.0228584 tRNA(Phe) [cytoplasm] + 0.029685 tRNA(Gly) [cytoplasm] + 0.0102124 tRNA(His) [cytoplasm] + 0.0318837 tRNA(Ile) [cytoplasm] + 0.0321185 tRNA(Lys) [cytoplasm] + 0.0446055 tRNA(Leu) [cytoplasm] + 0.0103251 tRNA(Met) [cytoplasm] + 0.023703 tRNA(Asn) [cytoplasm] + 0.020591 tRNA(Pro) [cytoplasm] + 0.0156105 tRNA(Gln) [cytoplasm] + 0.0201402 tRNA(Arg) [cytoplasm] + 0.0358201 tRNA(Ser) [cytoplasm] + 0.0266647 tRNA(Thr) [cytoplasm] + 0.0305079 tRNA(Val) [cytoplasm] + 0.00614884 tRNA(Trp) [cytoplasm] + 0.0170665 tRNA(Tyr) [cytoplasm] + 0.468703 capacity pm_translation [cytoplasm] + 0.468703 ADP [cytoplasm] + 0.0234351 capacity pm_folding [cytoplasm] + macromolecule dummy_protein_n [nucleus]. production reaction for dummy_protein_n (µmol), no gene assigned.
- macromolecule dummy_protein_n [nucleus] → 0.468703 compartment density for n [nucleus] + 0.468703 compartment density for cell [cell]. dummy_protein_n concentration target, no gene assigned.
- 0.0309639 Ala-tRNA(Ala) [cytoplasm] + 0.937406 GTP [cytoplasm] + 1.40611 H2O [cytoplasm] + 0.00629046 Cys-tRNA(Cys) [cytoplasm] + 0.0255361 Asp-tRNA(Asp) [cytoplasm] + 0.0279711 Glu-tRNA(Glu) [cytoplasm] + 0.0228584 Phe-tRNA(Phe) [cytoplasm] + 0.029685 Gly-tRNA(Gly) [cytoplasm] + 0.0102124 His-tRNA(His) [cytoplasm] + 0.0318837 Ile-tRNA(Ile) [cytoplasm] + 0.0321185 Lys-tRNA(Lys) [cytoplasm] + 0.0446055 Leu-tRNA(Leu) [cytoplasm] + 0.0103251 Met-tRNA(Met) [cytoplasm] + 0.023703 Asn-tRNA(Asn) [cytoplasm] + 0.020591 Pro-tRNA(Pro) [cytoplasm] + 0.0156105 Gln-tRNA(Gln) [cytoplasm] + 0.0201402 Arg-tRNA(Arg) [cytoplasm] + 0.0358201 Ser-tRNA(Ser) [cytoplasm] + 0.0266647 Thr-tRNA(Thr) [cytoplasm] + 0.0305079 Val-tRNA(Val) [cytoplasm] + 0.00614884 Trp-tRNA(Trp) [cytoplasm] + 0.0170665 Tyr-tRNA(Tyr) [cytoplasm] + 0.468703 ATP [cytoplasm] → 0.0309639 tRNA(Ala) [cytoplasm] + 0.937406 GDP [cytoplasm] + 1.40611 phosphate [cytoplasm] + 1.87481 H+ [cytoplasm] + 0.00629046 tRNA(Cys) [cytoplasm] + 0.0255361 tRNA(Asp) [cytoplasm] + 0.0279711 tRNA(Glu) [cytoplasm] + 0.0228584 tRNA(Phe) [cytoplasm] + 0.029685 tRNA(Gly) [cytoplasm] + 0.0102124 tRNA(His) [cytoplasm] + 0.0318837 tRNA(Ile) [cytoplasm] + 0.0321185 tRNA(Lys) [cytoplasm] + 0.0446055 tRNA(Leu) [cytoplasm] + 0.0103251 tRNA(Met) [cytoplasm] + 0.023703 tRNA(Asn) [cytoplasm] + 0.020591 tRNA(Pro) [cytoplasm] + 0.0156105 tRNA(Gln) [cytoplasm] + 0.0201402 tRNA(Arg) [cytoplasm] + 0.0358201 tRNA(Ser) [cytoplasm] + 0.0266647 tRNA(Thr) [cytoplasm] + 0.0305079 tRNA(Val) [cytoplasm] + 0.00614884 tRNA(Trp) [cytoplasm] + 0.0170665 tRNA(Tyr) [cytoplasm] + 0.468703 capacity pm_translation [cytoplasm] + 0.468703 ADP [cytoplasm] + 0.0234351 capacity pm_folding [cytoplasm] + macromolecule dummy_protein_p [peroxisome]. production reaction for dummy_protein_p (µmol), no gene assigned.
- macromolecule dummy_protein_p [peroxisome] → 0.468703 compartment density for p [peroxisome] + 0.468703 compartment density for cell [cell]. dummy_protein_p concentration target, no gene assigned.
- 0.0309639 Ala-tRNA(Ala) [cytoplasm] + 0.937406 GTP [cytoplasm] + 1.40611 H2O [cytoplasm] + 0.00629046 Cys-tRNA(Cys) [cytoplasm] + 0.0255361 Asp-tRNA(Asp) [cytoplasm] + 0.0279711 Glu-tRNA(Glu) [cytoplasm] + 0.0228584 Phe-tRNA(Phe) [cytoplasm] + 0.029685 Gly-tRNA(Gly) [cytoplasm] + 0.0102124 His-tRNA(His) [cytoplasm] + 0.0318837 Ile-tRNA(Ile) [cytoplasm] + 0.0321185 Lys-tRNA(Lys) [cytoplasm] + 0.0446055 Leu-tRNA(Leu) [cytoplasm] + 0.0103251 Met-tRNA(Met) [cytoplasm] + 0.023703 Asn-tRNA(Asn) [cytoplasm] + 0.020591 Pro-tRNA(Pro) [cytoplasm] + 0.0156105 Gln-tRNA(Gln) [cytoplasm] + 0.0201402 Arg-tRNA(Arg) [cytoplasm] + 0.0358201 Ser-tRNA(Ser) [cytoplasm] + 0.0266647 Thr-tRNA(Thr) [cytoplasm] + 0.0305079 Val-tRNA(Val) [cytoplasm] + 0.00614884 Trp-tRNA(Trp) [cytoplasm] + 0.0170665 Tyr-tRNA(Tyr) [cytoplasm] + 0.468703 ATP [cytoplasm] → 0.0309639 tRNA(Ala) [cytoplasm] + 0.937406 GDP [cytoplasm] + 1.40611 phosphate [cytoplasm] + 1.87481 H+ [cytoplasm] + 0.00629046 tRNA(Cys) [cytoplasm] + 0.0255361 tRNA(Asp) [cytoplasm] + 0.0279711 tRNA(Glu) [cytoplasm] + 0.0228584 tRNA(Phe) [cytoplasm] + 0.029685 tRNA(Gly) [cytoplasm] + 0.0102124 tRNA(His) [cytoplasm] + 0.0318837 tRNA(Ile) [cytoplasm] + 0.0321185 tRNA(Lys) [cytoplasm] + 0.0446055 tRNA(Leu) [cytoplasm] + 0.0103251 tRNA(Met) [cytoplasm] + 0.023703 tRNA(Asn) [cytoplasm] + 0.020591 tRNA(Pro) [cytoplasm] + 0.0156105 tRNA(Gln) [cytoplasm] + 0.0201402 tRNA(Arg) [cytoplasm] + 0.0358201 tRNA(Ser) [cytoplasm] + 0.0266647 tRNA(Thr) [cytoplasm] + 0.0305079 tRNA(Val) [cytoplasm] + 0.00614884 tRNA(Trp) [cytoplasm] + 0.0170665 tRNA(Tyr) [cytoplasm] + 0.468703 capacity pm_translation [cytoplasm] + 0.468703 ADP [cytoplasm] + 0.0234351 capacity pm_folding [cytoplasm] + macromolecule dummy_protein_v [vacuole]. production reaction for dummy_protein_v (µmol), no gene assigned.
- macromolecule dummy_protein_v [vacuole] → 0.468703 compartment density for v [vacuole] + 0.468703 compartment density for cell [cell]. dummy_protein_v concentration target, no gene assigned.
- 0.327884 ATP + 0.191588 CTP + 0.204246 GTP + 0.276281 UTP → diphosphate + capacity pm_mrna_transcription_pol_II + macromolecule mrna in the cytoplasm. production reaction for mrna (mmol), no gene assigned.
- H2O + macromolecule mrna → 0.327884 AMP + H+ + 0.191588 CMP + 0.204246 GMP + 0.276281 UMP + capacity pm_mrna_degradation in the cytoplasm. degradation reaction for mrna (mmol), no gene assigned.
- 1000 lipid backbone [cytoplasm] + 1000 lipid chain [cytoplasm] + 0.19 CoA [cytoplasm] + 0.1 FAD [cytoplasm] + 0.001 glutathione [cytoplasm] + 22.4361 H+ [cytoplasm] + 2.65 NAD [cytoplasm] + 0.15 NADH [cytoplasm] + 0.57 NADP(+) [cytoplasm] + 2.7 NADPH [cytoplasm] + 0.99 riboflavin [cytoplasm] + 0.1 TDP [cytoplasm] + 0.0634 THF [cytoplasm] + 0.1 heme a [cytoplasm] + biotin [cytoplasm] + [2Fe-2S] iron-sulfur cluster [cytoplasm] + 0.1 L-Threonylcarbamoyladenylate [cytoplasm] + deoxyhypusine [cytoplasm] + pyridoxal 5'-phosphate [cytoplasm] + NADPH [mitochondrion] + 0.0304 iron(2+) [cytoplasm] + 3.63 potassium [cytoplasm] + 3.97 sodium [cytoplasm] + 20 sulphate [cytoplasm] + 1.29 chloride [cytoplasm] + 2.73 Mn(2+) [cytoplasm] + 0.748 Zn(2+) [cytoplasm] + 0.217 Ca(2+) [cytoplasm] + 1.24254 Mg(2+) [cytoplasm] + 0.659 Cu2(+) [cytoplasm] + 0.1 3',5'-cyclic AMP [cytoplasm] + 664.5 carbohydrate [cytoplasm] + 1.1 ADP [cytoplasm] + 0.6 AMP [cytoplasm] + 6.3 ATP [cytoplasm] + 0.3 CDP [cytoplasm] + CMP [cytoplasm] + 0.5 CTP [cytoplasm] + 0.2 GDP [cytoplasm] + 0.5 GMP [cytoplasm] + 0.4 GTP [cytoplasm] + 73.3 phosphate [cytoplasm] + 0.9 diphosphate [cytoplasm] →. small molecules concentration targets (mmol), no gene assigned.
- macromolecule mrna [cytoplasm] → 2.89257 compartment density for c [cytoplasm] + 2.89257 compartment density for cell [cell]. mrna concentration target, no gene assigned.
- 0.483 ATP + 0.348 CTP + 0.459 GTP + 0.51 UTP → 1.8 diphosphate + 1.8 capacity pm_rrna_transcription_pol_I + macromolecule rRNA_18S in the cytoplasm. production reaction for rRNA_18S (µmol), no gene assigned.
- 0.899 ATP + 0.662 CTP + 0.966 GTP + 0.869 UTP → 3.396 diphosphate + 3.396 capacity pm_rrna_transcription_pol_I + macromolecule rRNA_25S in the cytoplasm. production reaction for rRNA_25S (µmol), no gene assigned.
- 0.03 ATP + 0.03 CTP + 0.033 GTP + 0.028 UTP → 0.121 diphosphate + 0.121 capacity pm_trna_transcription_pol_III + macromolecule rRNA_5S in the cytoplasm. production reaction for rRNA_5S (µmol), no gene assigned.
- 0.041 ATP + 0.036 CTP + 0.037 GTP + 0.044 UTP → 0.158 diphosphate + 0.158 capacity pm_rrna_transcription_pol_I + macromolecule rRNA_5S8 in the cytoplasm. production reaction for rRNA_5S8 (µmol), no gene assigned.
- 0.012 ATP + 0.019 CTP + 0.025 GTP + 0.017 UTP → 0.073 diphosphate + 0.073 capacity pm_trna_transcription_pol_III + macromolecule trnaala_c in the cytoplasm. production reaction for trnaala_c (µmol), no gene assigned.
- macromolecule trnaala_c [cytoplasm] → 0.212192 compartment density for c [cytoplasm] + 0.212192 compartment density for cell [cell]. trnaala_c concentration target, no gene assigned.
- 0.015 ATP + 0.018 CTP + 0.021 GTP + 0.018 UTP → 0.072 diphosphate + 0.072 capacity pm_trna_transcription_pol_III + macromolecule trnaarg_c in the cytoplasm. production reaction for trnaarg_c (µmol), no gene assigned.
- macromolecule trnaarg_c [cytoplasm] → 0.208659 compartment density for c [cytoplasm] + 0.208659 compartment density for cell [cell]. trnaarg_c concentration target, no gene assigned.
- 0.016 ATP + 0.018 CTP + 0.022 GTP + 0.018 UTP → 0.074 diphosphate + 0.074 capacity pm_trna_transcription_pol_III + macromolecule trnaasn_c in the cytoplasm. production reaction for trnaasn_c (µmol), no gene assigned.
- macromolecule trnaasn_c [cytoplasm] → 0.214728 compartment density for c [cytoplasm] + 0.214728 compartment density for cell [cell]. trnaasn_c concentration target, no gene assigned.
- 0.012 ATP + 0.017 CTP + 0.024 GTP + 0.019 UTP → 0.072 diphosphate + 0.072 capacity pm_trna_transcription_pol_III + macromolecule trnaasp_c in the cytoplasm. production reaction for trnaasp_c (µmol), no gene assigned.
- macromolecule trnaasp_c [cytoplasm] → 0.209103 compartment density for c [cytoplasm] + 0.209103 compartment density for cell [cell]. trnaasp_c concentration target, no gene assigned.
- 0.013 ATP + 0.016 CTP + 0.023 GTP + 0.02 UTP → 0.072 diphosphate + 0.072 capacity pm_trna_transcription_pol_III + macromolecule trnacys_c in the cytoplasm. production reaction for trnacys_c (µmol), no gene assigned.
- macromolecule trnacys_c [cytoplasm] → 0.208967 compartment density for c [cytoplasm] + 0.208967 compartment density for cell [cell]. trnacys_c concentration target, no gene assigned.
- 0.014 ATP + 0.015 CTP + 0.019 GTP + 0.024 UTP → 0.072 diphosphate + 0.072 capacity pm_trna_transcription_pol_III + macromolecule trnagln_c in the cytoplasm. production reaction for trnagln_c (µmol), no gene assigned.
- macromolecule trnagln_c [cytoplasm] → 0.207772 compartment density for c [cytoplasm] + 0.207772 compartment density for cell [cell]. trnagln_c concentration target, no gene assigned.
- 0.015 ATP + 0.021 CTP + 0.019 GTP + 0.017 UTP → 0.072 diphosphate + 0.072 capacity pm_trna_transcription_pol_III + macromolecule trnaglu_c in the cytoplasm. production reaction for trnaglu_c (µmol), no gene assigned.
- macromolecule trnaglu_c [cytoplasm] → 0.207926 compartment density for c [cytoplasm] + 0.207926 compartment density for cell [cell]. trnaglu_c concentration target, no gene assigned.
- 0.012 ATP + 0.019 CTP + 0.022 GTP + 0.018 UTP → 0.071 diphosphate + 0.071 capacity pm_trna_transcription_pol_III + macromolecule trnagly_c in the cytoplasm. production reaction for trnagly_c (µmol), no gene assigned.
- macromolecule trnagly_c [cytoplasm] → 0.205625 compartment density for c [cytoplasm] + 0.205625 compartment density for cell [cell]. trnagly_c concentration target, no gene assigned.
- 0.017 ATP + 0.014 CTP + 0.02 GTP + 0.021 UTP → 0.072 diphosphate + 0.072 capacity pm_trna_transcription_pol_III + macromolecule trnahis_c in the cytoplasm. production reaction for trnahis_c (µmol), no gene assigned.
- macromolecule trnahis_c [cytoplasm] → 0.208758 compartment density for c [cytoplasm] + 0.208758 compartment density for cell [cell]. trnahis_c concentration target, no gene assigned.
- 0.015 ATP + 0.02 CTP + 0.023 GTP + 0.016 UTP → 0.074 diphosphate + 0.074 capacity pm_trna_transcription_pol_III + macromolecule trnaile_c in the cytoplasm. production reaction for trnaile_c (µmol), no gene assigned.
- macromolecule trnaile_c [cytoplasm] → 0.214855 compartment density for c [cytoplasm] + 0.214855 compartment density for cell [cell]. trnaile_c concentration target, no gene assigned.
- 0.02 ATP + 0.018 CTP + 0.023 GTP + 0.021 UTP → 0.082 diphosphate + 0.082 capacity pm_trna_transcription_pol_III + macromolecule trnaleu_c in the cytoplasm. production reaction for trnaleu_c (µmol), no gene assigned.
- macromolecule trnaleu_c [cytoplasm] → 0.237945 compartment density for c [cytoplasm] + 0.237945 compartment density for cell [cell]. trnaleu_c concentration target, no gene assigned.
- 0.014 ATP + 0.018 CTP + 0.022 GTP + 0.019 UTP → 0.073 diphosphate + 0.073 capacity pm_trna_transcription_pol_III + macromolecule trnalys_c in the cytoplasm. production reaction for trnalys_c (µmol), no gene assigned.
- macromolecule trnalys_c [cytoplasm] → 0.211558 compartment density for c [cytoplasm] + 0.211558 compartment density for cell [cell]. trnalys_c concentration target, no gene assigned.
- 0.015 ATP + 0.022 CTP + 0.025 GTP + 0.01 UTP → 0.072 diphosphate + 0.072 capacity pm_trna_transcription_pol_III + macromolecule trnamet_c in the cytoplasm. production reaction for trnamet_c (µmol), no gene assigned.
- macromolecule trnamet_c [cytoplasm] → 0.210035 compartment density for c [cytoplasm] + 0.210035 compartment density for cell [cell]. trnamet_c concentration target, no gene assigned.
- 0.017 ATP + 0.016 CTP + 0.023 GTP + 0.017 UTP → 0.073 diphosphate + 0.073 capacity pm_trna_transcription_pol_III + macromolecule trnaphe_c in the cytoplasm. production reaction for trnaphe_c (µmol), no gene assigned.
- macromolecule trnaphe_c [cytoplasm] → 0.212553 compartment density for c [cytoplasm] + 0.212553 compartment density for cell [cell]. trnaphe_c concentration target, no gene assigned.
- 0.008 ATP + 0.019 CTP + 0.025 GTP + 0.02 UTP → 0.072 diphosphate + 0.072 capacity pm_trna_transcription_pol_III + macromolecule trnapro_c in the cytoplasm. production reaction for trnapro_c (µmol), no gene assigned.
- macromolecule trnapro_c [cytoplasm] → 0.208606 compartment density for c [cytoplasm] + 0.208606 compartment density for cell [cell]. trnapro_c concentration target, no gene assigned.
- 0.016 ATP + 0.017 CTP + 0.027 GTP + 0.022 UTP → 0.082 diphosphate + 0.082 capacity pm_trna_transcription_pol_III + macromolecule trnaser_c in the cytoplasm. production reaction for trnaser_c (µmol), no gene assigned.
- macromolecule trnaser_c [cytoplasm] → 0.238534 compartment density for c [cytoplasm] + 0.238534 compartment density for cell [cell]. trnaser_c concentration target, no gene assigned.
- 0.02 ATP + 0.015 CTP + 0.02 GTP + 0.018 UTP → 0.073 diphosphate + 0.073 capacity pm_trna_transcription_pol_III + macromolecule trnathr_c in the cytoplasm. production reaction for trnathr_c (µmol), no gene assigned.
- macromolecule trnathr_c [cytoplasm] → 0.212127 compartment density for c [cytoplasm] + 0.212127 compartment density for cell [cell]. trnathr_c concentration target, no gene assigned.
- 0.016 ATP + 0.016 CTP + 0.02 GTP + 0.02 UTP → 0.072 diphosphate + 0.072 capacity pm_trna_transcription_pol_III + macromolecule trnatrp_c in the cytoplasm. production reaction for trnatrp_c (µmol), no gene assigned.
- macromolecule trnatrp_c [cytoplasm] → 0.208532 compartment density for c [cytoplasm] + 0.208532 compartment density for cell [cell]. trnatrp_c concentration target, no gene assigned.
- 0.016 ATP + 0.019 CTP + 0.023 GTP + 0.017 UTP → 0.075 diphosphate + 0.075 capacity pm_trna_transcription_pol_III + macromolecule trnatyr_c in the cytoplasm. production reaction for trnatyr_c (µmol), no gene assigned.
- macromolecule trnatyr_c [cytoplasm] → 0.217826 compartment density for c [cytoplasm] + 0.217826 compartment density for cell [cell]. trnatyr_c concentration target, no gene assigned.
- 0.016 ATP + 0.02 CTP + 0.021 GTP + 0.017 UTP → 0.074 diphosphate + 0.074 capacity pm_trna_transcription_pol_III + macromolecule trnaval_c in the cytoplasm. production reaction for trnaval_c (µmol), no gene assigned.
- macromolecule trnaval_c [cytoplasm] → 0.214357 compartment density for c [cytoplasm] + 0.214357 compartment density for cell [cell]. trnaval_c concentration target, no gene assigned.
- L-aspartate [cytoplasm] + H+ [cytoplasm] → L-aspartate [mitochondrion] + H+ [mitochondrion] + flux forward coupling for R_ASPtm [cytoplasm] + fwd efficiency ASPtm_enzyme [cytoplasm]. L-aspartate transport, encoded by CAN1 [YEL063C].
- 1000 flux forward coupling for R_ASPtm → 1000 ∆rG' forward coupling for R_ASPtm + simultaneous use for R_ASPtm in the cytoplasm. forward use variable for ASPtm, no gene assigned.
- L-aspartate [mitochondrion] + H+ [mitochondrion] → L-aspartate [cytoplasm] + H+ [cytoplasm] + flux reverse coupling for R_ASPtm [cytoplasm] + rev efficiency ASPtm_enzyme [cytoplasm]. L-aspartate transport (rev), encoded by CAN1 [YEL063C]. Closed in the default model.
- 1000 flux reverse coupling for R_ASPtm → 1000 ∆rG' reverse coupling for R_ASPtm + simultaneous use for R_ASPtm in the cytoplasm. reverse use variable for ASPtm, no gene assigned.
- L-alanine [mitochondrion] + ATP [mitochondrion] + tRNA(Ala) [mitochondrion] → Ala-tRNA(Ala) [mitochondrion] + AMP [mitochondrion] + diphosphate [mitochondrion] + fwd efficiency ALATRSm_enzyme [cytoplasm]. alanyl-tRNA synthetase, encoded by ALA1 [YOR335C].
- 0.044 Ala-tRNA(Ala) [mitochondrion] + 1.068 GTP [mitochondrion] + 1.068 H2O [mitochondrion] + 0.001 Cys-tRNA(Cys) [mitochondrion] + 0.013 Asp-tRNA(Asp) [mitochondrion] + 0.009 Glu-tRNA(Glu) [mitochondrion] + 0.044 Phe-tRNA(Phe) [mitochondrion] + 0.043 Gly-tRNA(Gly) [mitochondrion] + 0.016 His-tRNA(His) [mitochondrion] + 0.049 Ile-tRNA(Ile) [mitochondrion] + 0.01 Lys-tRNA(Lys) [mitochondrion] + 0.068 Leu-tRNA(Leu) [mitochondrion] + 0.021 Met-tRNA(Met) [mitochondrion] + 0.027 Asn-tRNA(Asn) [mitochondrion] + 0.025 Pro-tRNA(Pro) [mitochondrion] + 0.009 Gln-tRNA(Gln) [mitochondrion] + 0.009 Arg-tRNA(Arg) [mitochondrion] + 0.043 Ser-tRNA(Ser) [mitochondrion] + 0.031 Thr-tRNA(Thr) [mitochondrion] + 0.038 Val-tRNA(Val) [mitochondrion] + 0.01 Trp-tRNA(Trp) [mitochondrion] + 0.024 Tyr-tRNA(Tyr) [mitochondrion] + 0.002 heme a [cytoplasm] + 0.001 Cu2(+) [cytoplasm] → 0.044 tRNA(Ala) [mitochondrion] + 1.068 GDP [mitochondrion] + 1.068 phosphate [mitochondrion] + 1.602 H+ [mitochondrion] + 0.001 tRNA(Cys) [mitochondrion] + 0.013 tRNA(Asp) [mitochondrion] + 0.009 tRNA(Glu) [mitochondrion] + 0.044 tRNA(Phe) [mitochondrion] + 0.043 tRNA(Gly) [mitochondrion] + 0.016 tRNA(His) [mitochondrion] + 0.049 tRNA(Ile) [mitochondrion] + 0.01 tRNA(Lys) [mitochondrion] + 0.068 tRNA(Leu) [mitochondrion] + 0.021 tRNA(Met) [mitochondrion] + 0.027 tRNA(Asn) [mitochondrion] + 0.025 tRNA(Pro) [mitochondrion] + 0.009 tRNA(Gln) [mitochondrion] + 0.009 tRNA(Arg) [mitochondrion] + 0.043 tRNA(Ser) [mitochondrion] + 0.031 tRNA(Thr) [mitochondrion] + 0.038 tRNA(Val) [mitochondrion] + 0.01 tRNA(Trp) [mitochondrion] + 0.024 tRNA(Tyr) [mitochondrion] + 0.534 capacity pm_mt_ribosome [cytoplasm] + macromolecule Q0045 (P00401) [mitochondrial membrane]. production reaction for Q0045 (µmol), no gene assigned.
- ATP [mitochondrion] + L-cysteine [mitochondrion] + tRNA(Cys) [mitochondrion] → AMP [mitochondrion] + Cys-tRNA(Cys) [mitochondrion] + diphosphate [mitochondrion] + fwd efficiency CYSTRSm_enzyme [cytoplasm]. cysteinyl-tRNA synthetase, encoded by CRS1 [YNL247W].
- 0.015 Ala-tRNA(Ala) [mitochondrion] + 0.518 GTP [mitochondrion] + 0.518 H2O [mitochondrion] + 0.001 Cys-tRNA(Cys) [mitochondrion] + 0.004 Asp-tRNA(Asp) [mitochondrion] + 0.004 Glu-tRNA(Glu) [mitochondrion] + 0.022 Phe-tRNA(Phe) [mitochondrion] + 0.017 Gly-tRNA(Gly) [mitochondrion] + 0.004 His-tRNA(His) [mitochondrion] + 0.034 Ile-tRNA(Ile) [mitochondrion] + 0.005 Lys-tRNA(Lys) [mitochondrion] + 0.046 Leu-tRNA(Leu) [mitochondrion] + 0.011 Met-tRNA(Met) [mitochondrion] + 0.014 Asn-tRNA(Asn) [mitochondrion] + 0.008 Pro-tRNA(Pro) [mitochondrion] + 0.005 Gln-tRNA(Gln) [mitochondrion] + 0.004 Arg-tRNA(Arg) [mitochondrion] + 0.018 Ser-tRNA(Ser) [mitochondrion] + 0.018 Thr-tRNA(Thr) [mitochondrion] + 0.013 Val-tRNA(Val) [mitochondrion] + 0.005 Trp-tRNA(Trp) [mitochondrion] + 0.011 Tyr-tRNA(Tyr) [mitochondrion] → 0.015 tRNA(Ala) [mitochondrion] + 0.518 GDP [mitochondrion] + 0.518 phosphate [mitochondrion] + 0.777 H+ [mitochondrion] + 0.001 tRNA(Cys) [mitochondrion] + 0.004 tRNA(Asp) [mitochondrion] + 0.004 tRNA(Glu) [mitochondrion] + 0.022 tRNA(Phe) [mitochondrion] + 0.017 tRNA(Gly) [mitochondrion] + 0.004 tRNA(His) [mitochondrion] + 0.034 tRNA(Ile) [mitochondrion] + 0.005 tRNA(Lys) [mitochondrion] + 0.046 tRNA(Leu) [mitochondrion] + 0.011 tRNA(Met) [mitochondrion] + 0.014 tRNA(Asn) [mitochondrion] + 0.008 tRNA(Pro) [mitochondrion] + 0.005 tRNA(Gln) [mitochondrion] + 0.004 tRNA(Arg) [mitochondrion] + 0.018 tRNA(Ser) [mitochondrion] + 0.018 tRNA(Thr) [mitochondrion] + 0.013 tRNA(Val) [mitochondrion] + 0.005 tRNA(Trp) [mitochondrion] + 0.011 tRNA(Tyr) [mitochondrion] + 0.259 capacity pm_mt_ribosome [cytoplasm] + macromolecule Q0085 (P00854) [mitochondrial membrane]. production reaction for Q0085 (µmol), no gene assigned.
- ATP [mitochondrion] + L-glutamine [mitochondrion] + tRNA(Gln) [mitochondrion] → AMP [mitochondrion] + Gln-tRNA(Gln) [mitochondrion] + diphosphate [mitochondrion] + fwd efficiency GLNTRSm_enzyme [cytoplasm]. glutaminyl-tRNA synthetase, encoded by GLN4 [YOR168W].
- 0.007 Phe-tRNA(Phe) [mitochondrion] + 0.096 GTP [mitochondrion] + 0.096 H2O [mitochondrion] + 0.001 Gly-tRNA(Gly) [mitochondrion] + 0.004 Ile-tRNA(Ile) [mitochondrion] + 0.001 Lys-tRNA(Lys) [mitochondrion] + 0.012 Leu-tRNA(Leu) [mitochondrion] + 0.004 Met-tRNA(Met) [mitochondrion] + 0.001 Asn-tRNA(Asn) [mitochondrion] + 0.003 Pro-tRNA(Pro) [mitochondrion] + 0.003 Gln-tRNA(Gln) [mitochondrion] + 0.002 Arg-tRNA(Arg) [mitochondrion] + 0.003 Ser-tRNA(Ser) [mitochondrion] + 0.002 Thr-tRNA(Thr) [mitochondrion] + 0.002 Val-tRNA(Val) [mitochondrion] + 0.003 Tyr-tRNA(Tyr) [mitochondrion] → 0.007 tRNA(Phe) [mitochondrion] + 0.096 GDP [mitochondrion] + 0.096 phosphate [mitochondrion] + 0.144 H+ [mitochondrion] + 0.001 tRNA(Gly) [mitochondrion] + 0.004 tRNA(Ile) [mitochondrion] + 0.001 tRNA(Lys) [mitochondrion] + 0.012 tRNA(Leu) [mitochondrion] + 0.004 tRNA(Met) [mitochondrion] + 0.001 tRNA(Asn) [mitochondrion] + 0.003 tRNA(Pro) [mitochondrion] + 0.003 tRNA(Gln) [mitochondrion] + 0.002 tRNA(Arg) [mitochondrion] + 0.003 tRNA(Ser) [mitochondrion] + 0.002 tRNA(Thr) [mitochondrion] + 0.002 tRNA(Val) [mitochondrion] + 0.003 tRNA(Tyr) [mitochondrion] + 0.048 capacity pm_mt_ribosome [cytoplasm] + macromolecule Q0080 (P00856) [mitochondrial membrane]. production reaction for Q0080 (µmol), no gene assigned.
- ATP [mitochondrion] + L-glycine [mitochondrion] + tRNA(Gly) [mitochondrion] → AMP [mitochondrion] + Gly-tRNA(Gly) [mitochondrion] + diphosphate [mitochondrion] + fwd efficiency GLYTRSm_iso1_enzyme [cytoplasm]. glycyl-tRNA synthetase (iso1), encoded by GRS1 [YBR121C].
- 0.022 Ala-tRNA(Ala) [mitochondrion] + 0.77 GTP [mitochondrion] + 0.77 H2O [mitochondrion] + 0.004 Cys-tRNA(Cys) [mitochondrion] + 0.008 Asp-tRNA(Asp) [mitochondrion] + 0.005 Glu-tRNA(Glu) [mitochondrion] + 0.036 Phe-tRNA(Phe) [mitochondrion] + 0.025 Gly-tRNA(Gly) [mitochondrion] + 0.013 His-tRNA(His) [mitochondrion] + 0.04 Ile-tRNA(Ile) [mitochondrion] + 0.007 Lys-tRNA(Lys) [mitochondrion] + 0.043 Leu-tRNA(Leu) [mitochondrion] + 0.017 Met-tRNA(Met) [mitochondrion] + 0.02 Asn-tRNA(Asn) [mitochondrion] + 0.019 Pro-tRNA(Pro) [mitochondrion] + 0.006 Gln-tRNA(Gln) [mitochondrion] + 0.011 Arg-tRNA(Arg) [mitochondrion] + 0.028 Ser-tRNA(Ser) [mitochondrion] + 0.016 Thr-tRNA(Thr) [mitochondrion] + 0.037 Val-tRNA(Val) [mitochondrion] + 0.007 Trp-tRNA(Trp) [mitochondrion] + 0.021 Tyr-tRNA(Tyr) [mitochondrion] + 0.002 ferroheme b [mitochondrion] → 0.022 tRNA(Ala) [mitochondrion] + 0.77 GDP [mitochondrion] + 0.77 phosphate [mitochondrion] + 1.155 H+ [mitochondrion] + 0.004 tRNA(Cys) [mitochondrion] + 0.008 tRNA(Asp) [mitochondrion] + 0.005 tRNA(Glu) [mitochondrion] + 0.036 tRNA(Phe) [mitochondrion] + 0.025 tRNA(Gly) [mitochondrion] + 0.013 tRNA(His) [mitochondrion] + 0.04 tRNA(Ile) [mitochondrion] + 0.007 tRNA(Lys) [mitochondrion] + 0.043 tRNA(Leu) [mitochondrion] + 0.017 tRNA(Met) [mitochondrion] + 0.02 tRNA(Asn) [mitochondrion] + 0.019 tRNA(Pro) [mitochondrion] + 0.006 tRNA(Gln) [mitochondrion] + 0.011 tRNA(Arg) [mitochondrion] + 0.028 tRNA(Ser) [mitochondrion] + 0.016 tRNA(Thr) [mitochondrion] + 0.037 tRNA(Val) [mitochondrion] + 0.007 tRNA(Trp) [mitochondrion] + 0.021 tRNA(Tyr) [mitochondrion] + 0.385 capacity pm_mt_ribosome [cytoplasm] + macromolecule Q0105 (P00163) [mitochondrial membrane]. production reaction for Q0105 (µmol), no gene assigned.
- ATP [mitochondrion] + L-glycine [mitochondrion] + tRNA(Gly) [mitochondrion] → AMP [mitochondrion] + Gly-tRNA(Gly) [mitochondrion] + diphosphate [mitochondrion] + fwd efficiency GLYTRSm_iso2_enzyme [cytoplasm]. glycyl-tRNA synthetase (iso2), encoded by GRS2 [YPR081C].
- 0.01 Ala-tRNA(Ala) [mitochondrion] + 0.152 GTP [mitochondrion] + 0.152 H2O [mitochondrion] + 0.001 Cys-tRNA(Cys) [mitochondrion] + 0.001 Asp-tRNA(Asp) [mitochondrion] + 0.001 Glu-tRNA(Glu) [mitochondrion] + 0.006 Phe-tRNA(Phe) [mitochondrion] + 0.01 Gly-tRNA(Gly) [mitochondrion] + 0.009 Ile-tRNA(Ile) [mitochondrion] + 0.002 Lys-tRNA(Lys) [mitochondrion] + 0.012 Leu-tRNA(Leu) [mitochondrion] + 0.003 Met-tRNA(Met) [mitochondrion] + 0.002 Asn-tRNA(Asn) [mitochondrion] + 0.002 Pro-tRNA(Pro) [mitochondrion] + 0.001 Gln-tRNA(Gln) [mitochondrion] + 0.001 Arg-tRNA(Arg) [mitochondrion] + 0.005 Ser-tRNA(Ser) [mitochondrion] + 0.003 Thr-tRNA(Thr) [mitochondrion] + 0.006 Val-tRNA(Val) [mitochondrion] + 0.001 Tyr-tRNA(Tyr) [mitochondrion] → 0.01 tRNA(Ala) [mitochondrion] + 0.152 GDP [mitochondrion] + 0.152 phosphate [mitochondrion] + 0.228 H+ [mitochondrion] + 0.001 tRNA(Cys) [mitochondrion] + 0.001 tRNA(Asp) [mitochondrion] + 0.001 tRNA(Glu) [mitochondrion] + 0.006 tRNA(Phe) [mitochondrion] + 0.01 tRNA(Gly) [mitochondrion] + 0.009 tRNA(Ile) [mitochondrion] + 0.002 tRNA(Lys) [mitochondrion] + 0.012 tRNA(Leu) [mitochondrion] + 0.003 tRNA(Met) [mitochondrion] + 0.002 tRNA(Asn) [mitochondrion] + 0.002 tRNA(Pro) [mitochondrion] + 0.001 tRNA(Gln) [mitochondrion] + 0.001 tRNA(Arg) [mitochondrion] + 0.005 tRNA(Ser) [mitochondrion] + 0.003 tRNA(Thr) [mitochondrion] + 0.006 tRNA(Val) [mitochondrion] + 0.001 tRNA(Tyr) [mitochondrion] + 0.076 capacity pm_mt_ribosome [cytoplasm] + macromolecule Q0130 (P61829) [mitochondrial membrane]. production reaction for Q0130 (µmol), no gene assigned.